One subsystem of m_model (jdtibochab/coralme-models), a genome-scale metabolic model of an organism or community that the file does not name: 13 reactions and 11 genes.

reaction | equation | compartment | EC | gene rule | PMID
Acetolactate synthase | 2 Pyruvate + H+ → CO2 + (S)-2-Acetolactate | cytosol | 2.2.1.6 | - | -
Dihydroxy-acid dehydratase (2,3-dihydroxy-3-methylbutanoate) | (R)-2,3-Dihydroxy-3-methylbutanoate → H2O + 3-Methyl-2-oxobutanoate | cytosol | 4.2.1.9 | - | -
3-methyl-2-oxobutanoate hydroxymethyltransferase | H2O + 5,10-Methylenetetrahydrofolate + 3-Methyl-2-oxobutanoate → 5,6,7,8-Tetrahydrofolate + 2-Dehydropantoate | cytosol | 2.1.2.11 | B488_RS01945 | -
2-dehydropantoate 2-reductase | NADPH + H+ + 2-Dehydropantoate → (R)-Pantoate + NADP+ | cytosol | 1.1.1.169 | B488_RS00680 or B488_RS05470 | -
Pantothenate synthase | ATP + Beta-Alanine + (R)-Pantoate → Diphosphate + (R)-Pantothenate + AMP + H+ | cytosol | 6.3.2.1 | B488_RS05775 | -
Pantothenate kinase | (R)-Pantothenate + ATP → D-4'-Phosphopantothenate + H+ + ADP | cytosol | 2.7.1.33 | B488_RS03450 | -
Phosphopantothenate-cysteine ligase | L-Cysteine + D-4'-Phosphopantothenate + CTP → CDP + N-((R)-4-Phosphopantothenoyl)-L-cysteine + H+ + Phosphate | cytosol | 6.3.2.5 | B488_RS05775 | -
Phosphopantothenoylcysteine decarboxylase | H+ + N-((R)-4-Phosphopantothenoyl)-L-cysteine → Pantetheine 4'-phosphate + CO2 | cytosol | 4.1.1.36 | B488_RS06225 | -
Pantetheine-phosphate adenylyltransferase | Pantetheine 4'-phosphate + H+ + ATP ⇌ Dephospho-CoA + Diphosphate | cytosol | 2.7.7.3 | B488_RS06370 | -
Dephospho-CoA kinase | Dephospho-CoA + ATP → CoA + H+ + ADP | cytosol | 2.7.1.24 | B488_RS06720 | -
Dihydropyrimidinase (5,6-dihydrouracil) | 5,6-dihydrouracil + H2O → H+ + N-Carbamoyl-beta-alanine | cytosol | 3.5.2.2 | B488_RS04585 | -
B-ureidopropionase | H2O + 2 H+ + N-Carbamoyl-beta-alanine → Ammonium + Beta-Alanine + CO2 | cytosol | 3.5.1.6 | B488_RS06795 | -
Dihydrouracil dehydrogenase (NADP) | NADP+ + 5,6-dihydrouracil ⇌ Uracil + NADPH + H+ | cytosol | 1.3.1.2 | B488_RS00740 | -

Subsystem: Pantothenate and CoA Biosynthesis